Pathway: Protein export - Bradyrhizobium sp. I71
KEGG pathway brai03060
Organism: Bradyrhizobium sp. I71 (Prokaryotes > Bacteria > Alphaproteobacteria > Bradyrhizobium)
Derived from the reference map by orthology, which does not show that the pathway is active here.
Only part of this genome's gene assignments is listed here.
Class: Genetic Information Processing > Folding, sorting and degradation

The protein export is the active transport of proteins from the cytoplasm to the exterior of the cell, or to the periplasmic compartment in Gram-negative bacteria. The sec dependent pathway is the general protein export system that transports newly synthesized proteins into or across the cell membrane. The translocation channel is formed from a conserved trimeric membrane protein complex, called the Sec61/SecY complex. The twin-arginine translocation (Tat) pathway is another protein transport system that transports folded proteins in bacteria, archaea, and chloroplasts. Many Tat systems comprise three functionally different membrane proteins, TatA, TatB, and TatC, but TatA and TatE seem to have overlapping functions, with TatA having by far the more important role.

## Genes
* arsA (FJV43_28325): arsenite/tail-anchored protein-transporting ATPase [K01551; EC 7.3.2.7, 7.3.-.-]
* ffs (FJV43_14210): signal recognition particle 4.5S RNA [K01983]
* secA (FJV43_19925): preprotein translocase subunit SecA [K03070; EC 7.4.2.8]
* secB (FJV43_16815): preprotein translocase subunit SecB [K03071]
* secE (FJV43_02820): preprotein translocase subunit SecE [K03073]
* secF (FJV43_36580): preprotein translocase subunit SecF [K03074]
* secG (FJV43_36885): preprotein translocase subunit SecG [K03075]
* lepB (FJV43_00920): signal peptidase I [K03100; EC 3.4.21.89]
* lepB (FJV43_04235): signal peptidase I [K03100; EC 3.4.21.89]
* lepB (FJV43_20770): signal peptidase I [K03100; EC 3.4.21.89]
* ffh (FJV43_17590): signal recognition particle subunit SRP54 [K03106; EC 3.6.5.4]
* ftsY (FJV43_17635): fused signal recognition particle receptor [K03110]
* tatB (FJV43_36635): sec-independent protein translocase protein TatB [K03117]
* tatC (FJV43_36630): sec-independent protein translocase protein TatC [K03118]
* yajC (FJV43_36590): preprotein translocase subunit YajC [K03210]
* yidC (FJV43_14125): YidC/Oxa1 family membrane protein insertase [K03217]
